filtered-Reactions.tbl (DriesClose/Validation-PaRMMoSaHN): formaldehyde assimilation III (dihydroxyacetone cycle)
Organism: an organism or community that the file does not name
24 reactions and 11 genes.

1. D-Fructose-1,6-bisphosphate 1-phosphohydrolase (rxn00549_c0), EC 3.1.3.11
   H2O + D-fructose-1,6-bisphosphate => Phosphate + D-fructose-6-phosphate  (cytosol)
   Genes: NOEMGP_01475 or NOEMGP_08360

2. D-Fructose 6-phosphate:D-glyceraldehyde-3-phosphate glycolaldehyde transferase (rxn00785_c0), EC 2.2.1.1
   D-fructose-6-phosphate + Glyceraldehyde3-phosphate <=> D-Xylulose5-phosphate + D-Erythrose4-phosphate  (cytosol)
   Genes: NOEMGP_13215

3. D-Xylulose-5-phosphate:formaldehyde glycolaldehydetransferase (rxn01048_c0), EC 2.2.1.3
   Formaldehyde + D-Xylulose5-phosphate => Glycerone + Glyceraldehyde3-phosphate  (cytosol)
   Genes: NOEMGP_13215

4. D-glyceraldehyde-3-phosphate aldose-ketose-isomerase (rxn00747_c0), EC 5.3.1.1
   Glyceraldehyde3-phosphate <=> Glycerone-phosphate  (cytosol)
   Genes: NOEMGP_21560

5. D-fructose-1,6-bisphosphate D-glyceraldehyde-3-phosphate-lyase (glycerone-phosphate-forming) (rxn00786_c0), EC 4.1.2.13, 4.1.2.7
   D-fructose-1,6-bisphosphate <=> Glycerone-phosphate + Glyceraldehyde3-phosphate  (cytosol)
   Genes: NOEMGP_08645 or NOEMGP_14735

6. Sedoheptulose 1,7-bisphosphate D-glyceraldehyde-3-phosphate-lyase (rxn01334_c0), EC 4.1.2.13, 4.1.2.7
   Sedoheptulose 1,7-bisphosphate <=> Glycerone-phosphate + D-Erythrose4-phosphate  (cytosol)
   Genes: NOEMGP_08645 or NOEMGP_14735

7. D-Fructose 1-phosphate D-glyceraldehyde-3-phosphate-lyase (rxn01870_c0), EC 4.1.2.13, 4.1.2.7
   D-fructose-1-phosphate <=> Glycerone-phosphate + D-Glyceraldehyde  (cytosol)
   Genes: NOEMGP_08645 or NOEMGP_14735

8. beta-D-fructose-1,6-bisphosphate D-glyceraldehyde-3-phosphate-lyase (glycerone-phosphate-forming) (rxn15116_c0), EC 4.1.2.13, 4.1.2.7
   1,6-di-O-phosphonato-beta-D-fructofuranose <=> Glycerone-phosphate + Glyceraldehyde3-phosphate  (cytosol)
   Genes: NOEMGP_08645 or NOEMGP_14735

9. D-Glyceraldehyde-3-phosphate:NAD+ oxidoreductase(phosphorylating) (rxn00781_c0), EC 1.2.1.12
   Phosphate + NAD + Glyceraldehyde3-phosphate <=> H+ + NADH + 1,3-Bisphospho-D-glycerate  (cytosol)
   Genes: NOEMGP_21550

10. ATP:3-phospho-D-glycerate 1-phosphotransferase (rxn01100_c0), EC 2.7.2.3
   ATP + 3-Phosphoglycerate <=> ADP + 1,3-Bisphospho-D-glycerate  (cytosol)
   Genes: NOEMGP_21555

11. Sedoheptulose-7-phosphate:D-glyceraldehyde-3-phosphate glycolaldehyde transferase (rxn01200_c0), EC 2.2.1.1
   Glyceraldehyde3-phosphate + Sedoheptulose7-phosphate <=> ribose-5-phosphate + D-Xylulose5-phosphate  (cytosol)
   Genes: NOEMGP_13215

12. sedoheptulose-7-phosphate:D-glyceraldehyde-3-phosphate glycolaldehydetransferase (rxn04443_c0), EC 2.2.1.1
   ribose-5-phosphate + Aminofructose 6-phosphate <=> Sedoheptulose7-phosphate + Iminoerythrose 4-phosphate  (cytosol)
   Genes: NOEMGP_13215

13. D-Sedoheptulose-7-phosphate:thiamin diphosphate glycolaldehydetransferase (rxn04678_c0), EC 2.2.1.1
   TPP + Sedoheptulose7-phosphate <=> ribose-5-phosphate + 2-(1,2-Dihydroxyethyl)-TPP  (cytosol)
   Genes: NOEMGP_13215

14. D-xylulose-5-phosphate:thiamin diphosphate glycolaldehydetransferase (rxn04676_c0), EC 2.2.1.1
   TPP + D-Xylulose5-phosphate <=> Glyceraldehyde3-phosphate + 2-(1,2-Dihydroxyethyl)-TPP  (cytosol)
   Genes: NOEMGP_13215

15. Sedoheptulose-7-phosphate:D-glyceraldehyde-3-phosphate glycolaldehyde transferase (rxn15228_c0), EC 2.2.1.1
   Glyceraldehyde3-phosphate + Sedoheptulose7-phosphate <=> D-Xylulose5-phosphate + alpha-D-Ribose 5-phosphate  (cytosol)
   Genes: NOEMGP_13215

16. D-Ribulose-5-phosphate 3-epimerase (rxn01116_c0), EC 5.1.3.1
   D-Ribulose5-phosphate <=> D-Xylulose5-phosphate  (cytosol)
   Genes: NOEMGP_01975

17. beta-D-Fructose 6-phosphate:D-glyceraldehyde-3-phosphate glycolaldehyde transferase (rxn15271_c0), EC 2.2.1.1
   Glyceraldehyde3-phosphate + 6-O-phosphonato-beta-D-fructofuranose <=> D-Xylulose5-phosphate + D-Erythrose4-phosphate  (cytosol)
   Genes: NOEMGP_13215

18. sedoheptulose-7-phosphate:D-glyceraldehyde-3-phosphate glycolaldehydetransferase (rxn15630_c0), EC 2.2.1.1
   Aminofructose 6-phosphate + alpha-D-Ribose 5-phosphate <=> Sedoheptulose7-phosphate + Iminoerythrose 4-phosphate  (cytosol)
   Genes: NOEMGP_13215

19. D-Sedoheptulose-7-phosphate:thiamin diphosphate glycolaldehydetransferase (rxn15640_c0), EC 2.2.1.1
   TPP + Sedoheptulose7-phosphate <=> 2-(1,2-Dihydroxyethyl)-TPP + alpha-D-Ribose 5-phosphate  (cytosol)
   Genes: NOEMGP_13215

20. alpha,beta-Dihydroxyethyl-TPP:formaldehyde glycolaldehydetransferase (rxn04677_c0), EC 2.2.1.3
   Formaldehyde + 2-(1,2-Dihydroxyethyl)-TPP => TPP + Glycerone  (cytosol)
   Genes: NOEMGP_13215

21. ATP:glycerone phosphotransferase (rxn00744_c0), EC 2.7.1.29
   ATP + Glycerone => H+ + ADP + Glycerone-phosphate  (cytosol)
   Genes: NOEMGP_08125 or NOEMGP_14725

22. beta-D-Fructose 1,6-bisphosphate 1-phosphohydrolase (rxn15494_c0), EC 3.1.3.11
   H2O + 1,6-di-O-phosphonato-beta-D-fructofuranose => Phosphate + 6-O-phosphonato-beta-D-fructofuranose  (cytosol)
   Genes: NOEMGP_01475 or NOEMGP_08360

23. Fructose-bisphosphatase (rxn33589_c0), EC 3.1.3.11
   H2O + 1,6-di-O-phosphonato-beta-D-fructofuranose => Phosphate + D-fructose-6-phosphate  (cytosol)
   Genes: NOEMGP_01475 or NOEMGP_08360

24. Ribulose Phosphate 3 Epimerase (rxn33862_c0), EC 5.1.3.1
   L-ribulose-5-phosphate <=> L-Xylulose 5-phosphate  (cytosol)
   Genes: NOEMGP_01975